One subsystem of SRR9275332.asm1 (Gibbons-Lab/2021_microbiome_course_data), a genome-scale metabolic model of an organism or community that the file does not name: 206 reactions and 94 genes (part 1 of 2).
The model file names no subsystems; reactions are grouped by the subsystem or pathway that their identifiers have in BiGG, VMH, KEGG or MetaCyc, so a group may be only a fragment of its pathway.

- 1,2-Diacyl-sn-glycerol (ditetradecanoyl, n-C14:0) [periplasm] => 1,2-Diacyl-sn-glycerol (ditetradecanoyl, n-C14:0) [cytosol]. 1,2 diacylglycerol transport via flipping (periplasm to cytoplasm, n-C14:0), no gene assigned.
- 1,2-Diacyl-sn-glycerol (ditetradec-7-enoyl, n-C14:1) [periplasm] => 1,2-Diacyl-sn-glycerol (ditetradec-7-enoyl, n-C14:1) [cytosol]. 1,2 diacylglycerol transport via flipping (periplasm to cytoplasm, n-C14:1), no gene assigned.
- 1,2-Diacyl-sn-glycerol (dihexadecanoyl, n-C16:0) [periplasm] => 1,2-Diacyl-sn-glycerol (dihexadecanoyl, n-C16:0) [cytosol]. 1,2 diacylglycerol transport via flipping (periplasm to cytoplasm, n-C16:0), no gene assigned.
- 1,2-Diacyl-sn-glycerol (dihexadec-9-enoyl, n-C16:1) [periplasm] => 1,2-Diacyl-sn-glycerol (dihexadec-9-enoyl, n-C16:1) [cytosol]. 1,2 diacylglycerol transport via flipping (periplasm to cytoplasm, n-C16:1), no gene assigned.
- 1,2-Diacyl-sn-glycerol (dioctadecanoyl, n-C18:0) [periplasm] => 1,2-Diacyl-sn-glycerol (dioctadecanoyl, n-C18:0) [cytosol]. 1,2 diacylglycerol transport via flipping (periplasm to cytoplasm, n-C18:0), no gene assigned.
- 1,2-Diacyl-sn-glycerol (dioctadec-11-enoyl, n-C18:1) [periplasm] => 1,2-Diacyl-sn-glycerol (dioctadec-11-enoyl, n-C18:1) [cytosol]. 1,2 diacylglycerol transport via flipping (periplasm to cytoplasm, n-C18:1), no gene assigned.
- 2,5-diketo-D-gluconate [periplasm] + H+ [periplasm] => 2,5-diketo-D-gluconate [cytosol] + H+ [cytosol]. 2 5 diketo D gluconate transport via proton symport  reversible  periplasm, no gene assigned.
- 2-Acyl-sn-glycero-3-phosphoethanolamine (n-C12:0) [periplasm] => 2-Acyl-sn-glycero-3-phosphoethanolamine (n-C12:0) [cytosol]. 2-Acyl-sn-glycero-3-phosphoethanolamine (n-C12:0) transporter via facilitated diffusion (periplasm), no gene assigned.
- 2-Acyl-sn-glycero-3-phosphoethanolamine (n-C14:0) [periplasm] => 2-Acyl-sn-glycero-3-phosphoethanolamine (n-C14:0) [cytosol]. 2-Acyl-sn-glycero-3-phosphoethanolamine (n-C14:0) transporter via facilitated diffusion (periplasm), no gene assigned.
- 2-Acyl-sn-glycero-3-phosphoethanolamine (n-C14:1) [periplasm] => 2-Acyl-sn-glycero-3-phosphoethanolamine (n-C14:1) [cytosol]. 2-Acyl-sn-glycero-3-phosphoethanolamine (n-C14:1) transporter via facilitated diffusion (periplasm), no gene assigned.
- 2-Acyl-sn-glycero-3-phosphoethanolamine (n-C16:0) [periplasm] => 2-Acyl-sn-glycero-3-phosphoethanolamine (n-C16:0) [cytosol]. 2-Acyl-sn-glycero-3-phosphoethanolamine (n-C16:0) transporter via facilitated diffusion (periplasm), no gene assigned.
- 2-Acyl-sn-glycero-3-phosphoethanolamine (n-C16:1) [periplasm] => 2-Acyl-sn-glycero-3-phosphoethanolamine (n-C16:1) [cytosol]. 2-Acyl-sn-glycero-3-phosphoethanolamine (n-C16:1) transporter via facilitated diffusion (periplasm), no gene assigned.
- 2-Acyl-sn-glycero-3-phosphoethanolamine (n-C18:0) [periplasm] => 2-Acyl-sn-glycero-3-phosphoethanolamine (n-C18:0) [cytosol]. 2-Acyl-sn-glycero-3-phosphoethanolamine (n-C18:0) transporter via facilitated diffusion (periplasm), no gene assigned.
- 2-Acyl-sn-glycero-3-phosphoethanolamine (n-C18:1) [periplasm] => 2-Acyl-sn-glycero-3-phosphoethanolamine (n-C18:1) [cytosol]. 2-Acyl-sn-glycero-3-phosphoethanolamine (n-C18:1) transporter via facilitated diffusion (periplasm), no gene assigned.
- 2-Acyl-sn-glycero-3-phosphoglycerol (n-C12:0) [periplasm] => 2-Acyl-sn-glycero-3-phosphoglycerol (n-C12:0) [cytosol]. 2-Acyl-sn-glycero-3-phosphoglycerol (n-C12:0) transporter via facilitated diffusion (periplasm), no gene assigned.
- 2-Acyl-sn-glycero-3-phosphoglycerol (n-C14:0) [periplasm] => 2-Acyl-sn-glycero-3-phosphoglycerol (n-C14:0) [cytosol]. 2-Acyl-sn-glycero-3-phosphoglycerol (n-C14:0) transporter via facilitated diffusion (periplasm), no gene assigned.
- 2-Acyl-sn-glycero-3-phosphoglycerol (n-C14:1) [periplasm] => 2-Acyl-sn-glycero-3-phosphoglycerol (n-C14:1) [cytosol]. 2-Acyl-sn-glycero-3-phosphoglycerol (n-C14:1) transporter via facilitated diffusion (periplasm), no gene assigned.
- 2-Acyl-sn-glycero-3-phosphoglycerol (n-C16:0) [periplasm] => 2-Acyl-sn-glycero-3-phosphoglycerol (n-C16:0) [cytosol]. 2-Acyl-sn-glycero-3-phosphoglycerol (n-C16:0) transporter via facilitated diffusion (periplasm), no gene assigned.
- 2-Acyl-sn-glycero-3-phosphoglycerol (n-C16:1) [periplasm] => 2-Acyl-sn-glycero-3-phosphoglycerol (n-C16:1) [cytosol]. 2-Acyl-sn-glycero-3-phosphoglycerol (n-C16:1) transporter via facilitated diffusion (periplasm), no gene assigned.
- 2-Acyl-sn-glycero-3-phosphoglycerol (n-C18:0) [periplasm] => 2-Acyl-sn-glycero-3-phosphoglycerol (n-C18:0) [cytosol]. 2-Acyl-sn-glycero-3-phosphoglycerol (n-C18:0) transporter via facilitated diffusion (periplasm), no gene assigned.
- 2-Acyl-sn-glycero-3-phosphoglycerol (n-C18:1) [periplasm] => 2-Acyl-sn-glycero-3-phosphoglycerol (n-C18:1) [cytosol]. 2-Acyl-sn-glycero-3-phosphoglycerol (n-C18:1) transporter via facilitated diffusion (periplasm), no gene assigned.
- 2-Dehydro-D-gluconate [periplasm] + H+ [periplasm] => 2-Dehydro-D-gluconate [cytosol] + H+ [cytosol]. 2 ketogluconate transporter, no gene assigned.
- 3-Oxoadipate [periplasm] + H+ [periplasm] => 3-Oxoadipate [cytosol] + H+ [cytosol]. 3OXOADPt LPAREN pp RPAREN, encoded by k141_24_116.
- 4-Aminobutanoate [periplasm] + H+ [periplasm] => 4-Aminobutanoate [cytosol] + H+ [cytosol]. 4-aminobutyrate transport in via proton symport (periplasm), encoded by k141_31_31 or k141_44_15.
- Acetaldehyde [periplasm] <=> Acetaldehyde [cytosol]. Acetaldehyde reversible transport (periplasm), spontaneous (no gene).
- N-Acetyl-D-glucosamine [periplasm] + Phosphoenolpyruvate [cytosol] => N-Acetyl-D-glucosamine 6-phosphate [cytosol] + Pyruvate [cytosol]. N-Acetyl-D-glucosamine transport via PEP:Pyr PTS  (periplasm), encoded by k141_34_10 or k141_9_4 or (k141_34_10 and k141_9_4).
- Adenine [periplasm] + H+ [periplasm] => Adenine [cytosol] + H+ [cytosol]. Adenine transport via proton symport (reversible) (periplasm), encoded by k141_33_13 or k141_55_42.
- 2-Aminoethylphosphonate [periplasm] + ATP [cytosol] + H2O [cytosol] => 2-Aminoethylphosphonate [cytosol] + ADP [cytosol] + H+ [cytosol] + Phosphate [cytosol]. AEP transport via ABC system periplasm, encoded by k141_50_39.
- 2-Oxoglutarate [periplasm] + H+ [periplasm] => 2-Oxoglutarate [cytosol] + H+ [cytosol]. 2-oxoglutarate reversible transport via symport (periplasm), encoded by k141_24_116.
- D-Alanyl-D-alanine [periplasm] + ATP [cytosol] + H2O [cytosol] => ADP [cytosol] + D-Alanyl-D-alanine [cytosol] + H+ [cytosol] + Phosphate [cytosol]. D-alanyl-D-alanine (DalaDala) transport via ABC system (periplasm), encoded by (k141_37_203 and k141_40_54) or (k141_37_201 and k141_40_55 and k141_40_96) or (k141_37_203 and k141_40_54 and k141_40_96) or (k141_37_201 and k141_37_205 and k141_40_55 and k141_40_96) or (k141_40_53 and k141_40_54 and k141_40_55 and k141_40_96) or (k141_40_53 and k141_40_55 and k141_40_94 and k141_40_96).
- L-Alanine [periplasm] + ATP [cytosol] + H2O [cytosol] => ADP [cytosol] + L-Alanine [cytosol] + H+ [cytosol] + Phosphate [cytosol]. L-alanine transport via ABC system (periplasm), encoded by (k141_46_154 and k141_46_155) or (k141_46_152 and k141_46_154 and k141_46_155 and k141_46_156 and k141_46_157).
- L-Alanine [periplasm] + H+ [periplasm] => L-Alanine [cytosol] + H+ [cytosol]. L-alanine transport in via proton symport (periplasm), encoded by k141_1_22.
- Arbutin [periplasm] + Phosphoenolpyruvate [cytosol] => Arbutin 6-phosphate [cytosol] + Pyruvate [cytosol]. Arbutin transport via PEP:Pyr PTS (periplasm), encoded by k141_34_10 or (k141_34_10 and k141_9_4).
- L-Arabinose [periplasm] + ATP [cytosol] + H2O [cytosol] => ADP [cytosol] + L-Arabinose [cytosol] + H+ [cytosol] + Phosphate [cytosol]. L-arabinose transport via ABC system (periplasm) (EC 3.6.3.17), encoded by k141_24_96 or k141_46_39 or k141_46_42.
- L-Arabinose [periplasm] + H+ [periplasm] => L-Arabinose [cytosol] + H+ [cytosol]. L-arabinose transport via proton symport (periplasm), encoded by k141_9_3.
- L-Arginine [periplasm] + ATP [cytosol] + H2O [cytosol] => ADP [cytosol] + L-Arginine [cytosol] + H+ [cytosol] + Phosphate [cytosol]. L-arginine transport via ABC system (periplasm) (EC 3.6.3.21), encoded by k141_37_161 or (k141_24_53 and k141_43_4) or (k141_37_161 and k141_43_4) or (k141_24_106 and k141_24_53 and k141_31_8) or (k141_24_107 and k141_24_109 and k141_24_52) or (k141_24_53 and k141_31_8 and k141_43_5) or (k141_37_161 and k141_43_4 and k141_43_5).
- L-Arginine [periplasm] + H+ [periplasm] => L-Arginine [cytosol] + H+ [cytosol]. L lysine transport in via proton symport  periplasm, encoded by k141_15_11.
- Arsenite [cytosol] + Sodium [periplasm] => Arsenite [periplasm] + Sodium [cytosol]. Arsenite transporter via sodium antiport (periplasm), encoded by k141_50_28.
- L-Aspartate [periplasm] + ATP [cytosol] + H2O [cytosol] => ADP [cytosol] + L-Aspartate [cytosol] + H+ [cytosol] + Phosphate [cytosol]. L-aspartate transport via ABC system (periplasm) (EC 3.6.3.21), encoded by (k141_24_107 and k141_24_109) or (k141_24_109 and k141_37_161) or (k141_24_107 and k141_24_109 and k141_24_52) or (k141_24_107 and k141_24_109 and k141_37_161).
- Beta-Alanine [periplasm] + H+ [periplasm] => Beta-Alanine [cytosol] + H+ [cytosol]. Beta-alanine transport in via proton symport (periplasm), encoded by k141_1_22 or k141_31_31.
- ATP [cytosol] + H2O [cytosol] + Bicarbonate [periplasm] => ADP [cytosol] + H+ [cytosol] + Bicarbonate [cytosol] + Phosphate [cytosol]. Bicarbonate transport via ABC system (periplasm), encoded by k141_55_47.
- Benzyl alcohol [periplasm] + H+ [periplasm] => Benzyl alcohol [cytosol] + H+ [cytosol]. Benzyl alcohol transport in via proton symport (periplasm), no gene assigned.
- ATP [cytosol] + Calcium [periplasm] + H2O [cytosol] => ADP [cytosol] + Calcium [cytosol] + H+ [cytosol] + Phosphate [cytosol]. Calcium transport via ABC system (periplasm) (EC 3.6.3.8), encoded by k141_40_47 or k141_46_289.
- 1,5-Diaminopentane [cytosol] + H+ [periplasm] + L-Lysine [periplasm] => 1,5-Diaminopentane [periplasm] + H+ [cytosol] + L-Lysine [cytosol]. Lysine/Cadaverine antiporter (periplasm), no gene assigned.
- Cellobiose [extracellular space] + Phosphoenolpyruvate [cytosol] => 6-Phospho-beta-D-glucosyl-(1,4)-D-glucose [cytosol] + Pyruvate [cytosol]. Cellobiose transport via PEPPyr PTS, encoded by k141_34_10 or (k141_34_10 and k141_9_4).
- ATP [cytosol] + Cys Gly [periplasm] + H2O [cytosol] => ADP [cytosol] + Cys Gly [cytosol] + H+ [cytosol] + Phosphate [cytosol]. L-Cysteinylglycine (Cys-Gly) transport via ABC system (periplasm), encoded by (k141_37_201 and k141_40_55 and k141_40_96) or (k141_37_201 and k141_37_205 and k141_40_55 and k141_40_96) or (k141_40_53 and k141_40_54 and k141_40_55 and k141_40_96) or (k141_40_53 and k141_40_55 and k141_40_94 and k141_40_96).
- ATP [cytosol] + Choline [periplasm] + H2O [cytosol] => ADP [cytosol] + Choline [cytosol] + H+ [cytosol] + Phosphate [cytosol]. Choline transport via ABC system (periplasm), encoded by k141_31_100.
- N,N'-diacetylchitobiose [periplasm] + Phosphoenolpyruvate [cytosol] => Diacetylchitobiose-6-phosphate [cytosol] + Pyruvate [cytosol]. Chitobiose transport via PEP:Pyr PTS (periplasm), encoded by k141_34_10.
- Citrate [periplasm] + H+ [periplasm] => Citrate [cytosol] + H+ [cytosol]. Citrate proton symport periplasm, encoded by k141_24_116 or k141_46_148.
- Chloramphenicol [periplasm] => Chloramphenicol [cytosol]. Chloramphenicol transport via diffusion  periplasm to cytosol, no gene assigned.
- CO2 [periplasm] <=> CO2 [cytosol]. CO2 transporter via diffusion (periplasm), spontaneous (no gene).
- Coniferol [periplasm] <=> Coniferol [cytosol]. Conyferyl alcohol transport via diffusion   periplasm, no gene assigned.
- Creatine cytosol [periplasm] + H+ [periplasm] => Creatine cytosol [cytosol] + H+ [cytosol]. Creatine transport via proton symport  reversible  periplasm, encoded by k141_24_116.
- ATP [cytosol] + L-Carnitine [periplasm] + H2O [cytosol] => ADP [cytosol] + L-Carnitine [cytosol] + H+ [cytosol] + Phosphate [cytosol]. L-carnitine transport via ABC system (periplasm), encoded by k141_1_10.
- L-Carnitine [periplasm] + H+ [periplasm] => L-Carnitine [cytosol] + H+ [cytosol]. L-carnitine outward transport (H+ antiport), encoded by k141_24_116.
- Creatinine [periplasm] + H+ [periplasm] => Creatinine [cytosol] + H+ [cytosol]. Cretinine transport via proton symport  reversible  periplasm, no gene assigned.
- ATP [cytosol] + Crotonobetaine [periplasm] + H2O [cytosol] => ADP [cytosol] + Crotonobetaine [cytosol] + H+ [cytosol] + Phosphate [cytosol]. Crotonobetaine transport via ABC system (periplasm), encoded by k141_1_10.
- Crotonobetaine [periplasm] + H+ [periplasm] <=> Crotonobetaine [cytosol] + H+ [cytosol]. Cronobetaine outward transport (H+ antiport), encoded by k141_24_116.
- ATP [cytosol] + Copper [periplasm] + H2O [cytosol] => ADP [cytosol] + Copper [cytosol] + H+ [cytosol] + Phosphate [cytosol]. Copper transport via ABC system (periplasm) (EC 3.6.3.4), encoded by k141_34_12 or (k141_37_39 and k141_37_40).
- Carbon monoxide [periplasm] <=> Carbon monoxide [cytosol]. Co transport via diffusion (periplasm to cytosol), spontaneous (no gene).
- D-Alanine [periplasm] + ATP [cytosol] + H2O [cytosol] => ADP [cytosol] + D-Alanine [cytosol] + H+ [cytosol] + Phosphate [cytosol]. D-alanine transport via ABC peptide transporter, encoded by k141_46_154 and k141_46_155.
- D-Alanine [periplasm] + H+ [periplasm] => D-Alanine [cytosol] + H+ [cytosol]. D-alanine transport in via proton symport (periplasm), encoded by k141_1_22.
- H+ [periplasm] + D-Serine [periplasm] => H+ [cytosol] + D-Serine [cytosol]. D-serine transport in via proton symport (periplasm), encoded by k141_1_22.
- 1-deoxy-D-xylulose [periplasm] + H+ [periplasm] => 1-deoxy-D-xylulose [cytosol] + H+ [cytosol]. 1-deoxy-d-xyluose transport, no gene assigned.
- Ethanolamine [periplasm] + H+ [periplasm] => Ethanolamine [cytosol] + H+ [cytosol]. Ethanolamine transport in via proton symport, encoded by k141_37_193.
- Ethanol [periplasm] <=> Ethanol [cytosol]. Ethanol reversible transport via diffusion (periplasm), spontaneous (no gene).
- Formaldehyde [periplasm] <=> Formaldehyde [cytosol]. Formaldehyde transport via diffusion (periplasm), spontaneous (no gene).
- ATP [cytosol] + Enterochelin [cytosol] + H2O [cytosol] => ADP [cytosol] + Enterochelin [periplasm] + H+ [cytosol] + Phosphate [cytosol]. Enterochelin transport2 via ABC system periplasm, encoded by k141_1_41.
- Ferulate [periplasm] <=> Ferulate [cytosol]. Ferulate transport via diffusion   periplasm, no gene assigned.
- D-Fructose [periplasm] + Phosphoenolpyruvate [cytosol] => D-Fructose 6-phosphate [cytosol] + Pyruvate [cytosol]. Fructose transport via PEP:Pyr PTS (f6p generating) (periplasm), encoded by k141_34_10.
- D-Fructose [periplasm] + Phosphoenolpyruvate [cytosol] => D-Fructose 1-phosphate [cytosol] + Pyruvate [cytosol]. D-fructose transport via PEP:Pyr PTS (periplasm), encoded by k141_34_10.
- ATP [cytosol] + Sn-Glycero-3-phosphocholine [periplasm] + H2O [cytosol] => ADP [cytosol] + Sn-Glycero-3-phosphocholine [cytosol] + H+ [cytosol] + Phosphate [cytosol]. Sn-glycerol-3-phosphocholine transport via ABC system (periplasm), encoded by (k141_17_6 and k141_1_52 and k141_46_284) or (k141_1_52 and k141_40_114 and k141_46_284) or (k141_1_52 and k141_46_168 and k141_46_284).
- ATP [cytosol] + Sn-Glycero-3-phosphoethanolamine [periplasm] + H2O [cytosol] => ADP [cytosol] + Sn-Glycero-3-phosphoethanolamine [cytosol] + H+ [cytosol] + Phosphate [cytosol]. Sn-glycerol-3-phosphoethanolamine transport via ABC system (periplasm), encoded by (k141_17_6 and k141_1_52 and k141_46_284) or (k141_1_52 and k141_40_114 and k141_46_284) or (k141_1_52 and k141_46_168 and k141_46_284).
- ATP [cytosol] + Glycerophosphoglycerol [periplasm] + H2O [cytosol] => ADP [cytosol] + Glycerophosphoglycerol [cytosol] + H+ [cytosol] + Phosphate [cytosol]. Sn-glycerol-3-phosphoglycerol transport via ABC system (periplasm), encoded by (k141_17_6 and k141_1_52 and k141_46_284) or (k141_1_52 and k141_40_114 and k141_46_284) or (k141_1_52 and k141_46_168 and k141_46_284).
- ATP [cytosol] + Sn-Glycero-3-phospho-1-inositol [periplasm] + H2O [cytosol] => ADP [cytosol] + Sn-Glycero-3-phospho-1-inositol [cytosol] + H+ [cytosol] + Phosphate [cytosol]. Sn-glycerol-3-phosphoethanolamine transport via ABC system (periplasm), encoded by (k141_17_6 and k141_1_52 and k141_46_284) or (k141_1_52 and k141_40_114 and k141_46_284) or (k141_1_52 and k141_46_168 and k141_46_284).
- ATP [cytosol] + Glycerophosphoserine [periplasm] + H2O [cytosol] => ADP [cytosol] + Glycerophosphoserine [cytosol] + H+ [cytosol] + Phosphate [cytosol]. Sn-glycerol-3-phosphoserine transport via ABC system (periplasm), encoded by (k141_17_6 and k141_1_52 and k141_46_284) or (k141_1_52 and k141_40_114 and k141_46_284) or (k141_1_52 and k141_46_168 and k141_46_284).
- ATP [cytosol] + D-Galactose [periplasm] + H2O [cytosol] => ADP [cytosol] + D-Galactose [cytosol] + H+ [cytosol] + Phosphate [cytosol]. D-galactose transport via ABC system (periplasm) (EC 3.6.3.17), encoded by k141_24_95 or (k141_24_95 and k141_46_39) or (k141_46_38 and k141_46_39) or (k141_24_94 and k141_24_95 and k141_24_97) or (k141_24_94 and k141_24_95 and k141_24_96 and k141_24_97).
- D-Galactose [periplasm] + H+ [periplasm] => D-Galactose [cytosol] + H+ [cytosol]. D-galactose transport in via proton symport (periplasm), encoded by k141_9_3.
- ATP [cytosol] + D-Glucose [periplasm] + H2O [cytosol] => ADP [cytosol] + D-Glucose [cytosol] + H+ [cytosol] + Phosphate [cytosol]. D-glucose transport via ABC system (periplasm) (EC 3.6.3.17), encoded by k141_24_95 or (k141_24_95 and k141_46_39) or (k141_46_284 and k141_4_56) or (k141_46_38 and k141_46_39).
- D-Glucose [periplasm] + Phosphoenolpyruvate [cytosol] => D-Glucose 6-phosphate [cytosol] + Pyruvate [cytosol]. D-glucose transport via PEP:Pyr PTS (periplasm), encoded by k141_34_10.
- D-Glucose [periplasm] + H+ [periplasm] => D-Glucose [cytosol] + H+ [cytosol]. D-glucose transport in via proton symport (periplasm), encoded by k141_9_3.
- ATP [cytosol] + L-Glutamine [periplasm] + H2O [cytosol] => ADP [cytosol] + L-Glutamine [cytosol] + H+ [cytosol] + Phosphate [cytosol]. L-glutamine transport via ABC system (periplasm) (EC 3.6.3.21), encoded by (k141_24_109 and k141_37_160) or (k141_24_53 and k141_43_4) or (k141_24_109 and k141_24_52 and k141_37_160) or (k141_24_52 and k141_37_160 and k141_43_4).
- Glutarate [periplasm] + H+ [periplasm] => Glutarate [cytosol] + H+ [cytosol]. Glutarate reversible transport via symport  periplasm, encoded by k141_24_116.
- ATP [cytosol] + L-Glutamate [periplasm] + H2O [cytosol] => ADP [cytosol] + L-Glutamate [cytosol] + H+ [cytosol] + Phosphate [cytosol]. L-glutamate transport via ABC system (periplasm) (EC 3.6.3.21), encoded by (k141_24_107 and k141_24_109) or (k141_24_109 and k141_37_161) or (k141_24_107 and k141_24_109 and k141_24_52) or (k141_24_107 and k141_24_109 and k141_37_161).
- D-Glyceraldehyde [periplasm] <=> D-Glyceraldehyde [cytosol]. Glyceraldehyde facilitated diffusion (periplasm), encoded by k141_34_11.
- ATP [cytosol] + Glycerol 3-phosphate [periplasm] + H2O [cytosol] => ADP [cytosol] + Glycerol 3-phosphate [cytosol] + H+ [cytosol] + Phosphate [cytosol]. Sn-Glycerol 3-phosphate transport via ABC system (periplasm) (EC 3.6.3.20), encoded by (k141_17_6 and k141_1_52 and k141_46_284) or (k141_1_52 and k141_40_114 and k141_46_284) or (k141_1_52 and k141_46_168 and k141_46_284).
- Glycerol [cytosol] <=> Glycerol [periplasm]. Glycerol transport via channel (periplasm), encoded by k141_34_11 (can also be spontaneous).
- Guanine [periplasm] + H+ [periplasm] => Guanine [cytosol] + H+ [cytosol]. Guanine transport in via proton symport (periplasm), encoded by k141_33_13 or k141_55_42.
- Guanine [periplasm] <=> Guanine [cytosol]. Guanine transport via diffusion (periplasm), encoded by k141_33_13 or k141_46_132.
- H2O [periplasm] <=> H2O [cytosol]. H2O transport via diffusion (periplasm), encoded by k141_31_55 or k141_34_11 (can also be spontaneous).
- Mercury charged 2 [periplasm] => Mercury charged 2 [cytosol]. Mercury  Hg2  transport via diffusion  periplasm to cytoplasm, no gene assigned.
- ATP [cytosol] + H2O [cytosol] + L-Histidine [periplasm] => ADP [cytosol] + H+ [cytosol] + L-Histidine [cytosol] + Phosphate [cytosol]. L-histidine transport via ABC system (periplasm) (EC 3.6.3.21), encoded by k141_37_161 or (k141_37_161 and k141_43_4) or (k141_24_107 and k141_24_109 and k141_24_52) or (k141_24_108 and k141_37_161 and k141_43_4) or (k141_46_152 and k141_46_154 and k141_46_155 and k141_46_156 and k141_46_157).
- H+ [periplasm] + L-Histidine [periplasm] => H+ [cytosol] + L-Histidine [cytosol]. L-histidine reversible transport via proton symport (periplasm), encoded by k141_1_18.
- H+ [periplasm] + L-Homoserine [cytosol] => H+ [cytosol] + L-Homoserine [periplasm]. L-homoserineserine efflux via proton symport, encoded by k141_44_11.
- H+ [periplasm] + Hypoxanthine [periplasm] => H+ [cytosol] + Hypoxanthine [cytosol]. Hypoxanthine transport in via proton symport (periplasm), encoded by k141_33_13.
- Hypoxanthine [periplasm] <=> Hypoxanthine [cytosol]. Hypoxanthine transport (periplasm), encoded by k141_33_13.
- H+ [periplasm] + Isocitrate [periplasm] => H+ [cytosol] + Isocitrate [cytosol]. Isocitrate transport in via proton symport, encoded by k141_46_148.
- ATP [cytosol] + H2O [cytosol] + L-Lysine [periplasm] => ADP [cytosol] + H+ [cytosol] + L-Lysine [cytosol] + Phosphate [cytosol]. L-lysine transport via ABC system (periplasm) (EC 3.6.3.21), encoded by k141_37_161 or (k141_24_109 and k141_24_53) or (k141_24_53 and k141_43_4) or (k141_37_161 and k141_43_4) or (k141_37_161 and k141_43_4 and k141_43_5) or (k141_24_106 and k141_24_50 and k141_24_53 and k141_43_4).
- H+ [periplasm] + L-Lysine [periplasm] => H+ [cytosol] + L-Lysine [cytosol]. L-lysine transport in via proton symport (periplasm), encoded by k141_15_11.
- ATP [cytosol] + H2O [cytosol] + Maltohexaose [periplasm] => ADP [cytosol] + H+ [cytosol] + Maltohexaose [cytosol] + Phosphate [cytosol]. Maltohexaose transport via ABC system (periplasm), encoded by (k141_46_168 and k141_46_284) or (k141_1_10 and k141_1_52 and k141_46_284) or (k141_1_52 and k141_46_168 and k141_46_284).
- ATP [cytosol] + H2O [cytosol] + Maltose [periplasm] => ADP [cytosol] + H+ [cytosol] + Maltose [cytosol] + Phosphate [cytosol]. Maltose transport via ABC system (periplasm) (EC 3.6.3.19), encoded by (k141_46_168 and k141_46_284) or (k141_1_10 and k141_1_52 and k141_46_284) or (k141_1_52 and k141_46_168 and k141_46_284).
- Maltose [periplasm] + Phosphoenolpyruvate [cytosol] => Maltose 6'-phosphate [cytosol] + Pyruvate [cytosol]. Maltose transport via PEP:Pyr PTS (periplasm), encoded by k141_34_10.
- D-Mannose [periplasm] + Phosphoenolpyruvate [cytosol] => D-Mannose 6-phosphate [cytosol] + Pyruvate [cytosol]. D-mannose transport via PEP:Pyr PTS (periplasm), encoded by k141_34_10.
- H+ [periplasm] + Melibiose [periplasm] => H+ [cytosol] + Melibiose [cytosol]. Melibiose transport in via symport (periplasm), encoded by k141_24_23.
- Methanol [periplasm] <=> Methanol [cytosol]. Methanol reversible transport via diffusion (periplasm), spontaneous (no gene).
- ATP [cytosol] + H2O [cytosol] + D-Methionine [periplasm] => ADP [cytosol] + H+ [cytosol] + D-Methionine [cytosol] + Phosphate [cytosol]. D-methionine transport via ABC system (periplasm), encoded by (k141_18_7 and k141_18_8) or (k141_18_8 and k141_18_9).

Subsystem: Transport, Inner Membrane